3-phosphoinositide degradation in an organism or community that the file does not name
Subsystem of Generated from BioCyc Pathway/Genome Database (bernardnguyen/RetSynth), a genome-scale metabolic model of an organism or community that the file does not name. It holds 7 reactions and 19 genes.

1. 1-phosphatidyl-1D-myo-inositol-3,4,5-trisphosphate 5-phosphohydrolase (RXN-10036), EC 3.1.3.86
   1-phosphatidyl-1D-myo-inositol 3,4,5-trisphosphate + H2O → a 1-phosphatidyl-1D-myo-inositol 3,4-bisphosphate + phosphate  (CCO-CYTOSOL)
   Genes: (AT2G32010) or (AT1G47510) or (AT2G31830) or (HS01279) or (HS04546) or (HS05626) or (HS05898) or (HS08354) or (HS09233) or (HS09270) or (HS09849) or (HS12255)

2. 3.1.3.66-RXN (_3.1.3.66-RXN)
   a 1-phosphatidyl-1D-myo-inositol 3,4-bisphosphate + H2O → a 1-phosphatidyl-1D-myo-inositol 3-phosphate + phosphate  (CCO-CYTOSOL)
   Genes: (HS00551) or (HS03227)

3. RXN-10947, EC 3.1.3.67
   a 1-phosphatidyl-1D-myo-inositol 3,4-bisphosphate + H2O → a 1-phosphatidyl-1D-myo-inositol 4-phosphate + phosphate  (CCO-CYTOSOL)
   Genes: HS10404

4. RXN-10962, EC 3.1.3.-
   a 1-phosphatidyl-1D-myo-inositol 5-phosphate + H2O → an L-1-phosphatidyl-inositol + phosphate  (CCO-CYTOSOL)
   Genes: HS03319

5. 3.1.3.67-RXN (_3.1.3.67-RXN)
   1-phosphatidyl-1D-myo-inositol 3,4,5-trisphosphate + H2O → a 1-phosphatidyl-1D-myo-inositol 4,5-bisphosphate + phosphate  (CCO-CYTOSOL)
   Genes: HS10404

6. IP3 phosphatase (PHOSPHATIDYLINOSITOL-BISPHOSPHATASE-RXN), EC 3.1.3.36
   a 1-phosphatidyl-1D-myo-inositol 4,5-bisphosphate + H2O → a 1-phosphatidyl-1D-myo-inositol 4-phosphate + phosphate  (CCO-CYTOSOL)
   Genes: (AT2G32010) or (AT1G47510) or (AT2G31830) or (HS01279) or (HS04546) or (HS05626) or (HS05898) or (HS08354) or (HS09270) or (HS11950) or (HS12255)

7. RXN-10961-CPD66-46/WATER//CPD66-45/Pi.28., EC 3.1.3.-
   dipalmitoyl-1-phosphatidyl-1D-myo-inositol 4-phosphate + H2O → dipalmitoyl-L-1-phosphatidyl-inositol + phosphate  (CCO-CYTOSOL)
   Genes: (HS11932) or (YKL212W)